iCTH754 (maranasgroup/iCTH669): Threonine and Lysine Metabolism
Organism: an organism or community that the file does not name
9 reactions and 12 genes.
The model file names no subsystems; reactions are grouped by the subsystem or pathway that their identifiers have in BiGG, VMH, KEGG or MetaCyc, so a group may be only a fragment of its pathway.

1. Aspartate kinase (ASPK), EC 2.7.2.4
   L Aspartate c + ATP_c → 4 Phospho L aspartate c + ADP_c  (cytosol)
   Genes: CLO1313_RS04480_CDS_1

2. Aspartate-semialdehyde dehydrogenase (ASAD), EC 1.2.1.11
   L Aspartate4 semialdehyde c + NADP_c + Phosphate_c ⇌ 4 Phospho L aspartate c + H plus c + NADPH_c  (cytosol)
   Genes: CLO1313_RS06375_CDS_1

3. Diaminopimelate decarboxylase (DAPDC), EC 4.1.1.20
   meso 2 6 Diaminopimelate c + H plus c → CO2_c + L Lysine c  (cytosol)
   Genes: CLO1313_RS07770_CDS_1

4. Lysine decarboxylase (LYSDC), EC 4.1.1.18
   H plus c + L Lysine c → Cadaverine_c + CO2_c  (cytosol)
   Genes: CLO1313_RS13160_CDS_1 or CLO1313_RS14055_CDS_1

5. Dihydrodipicolinate reductase (NADPH) (DHDPRy), EC 1.3.1.26
   Dihydrodipicolinate_c + H plus c + NADPH_c ⇌ NADP_c + tetrahydrodipicolinate_c  (cytosol)
   Genes: CLO1313_RS06365_CDS_1 or CLO1313_RS05540_CDS_1

6. Diaminopimelate epimerase (DAPE), EC 5.1.1.7
   LL 2 6 Diaminopimelate c ⇌ meso 2 6 Diaminopimelate c  (cytosol)
   Genes: CLO1313_RS03355_CDS_1

7. Succinyldiaminopimelate transaminase (SDPTA), EC 2.6.1.17
   2 Oxoglutarate c + N Succinyl L 2 6 diaminopimelate c ⇌ L Glutamate c + N Succinyl L 2 amino 6 oxopimelate c  (cytosol)
   Genes: CLO1313_RS01930_CDS_1 or CLO1313_RS12990_CDS_1

8. Homoserine kinase (HSK), EC 2.7.1.39
   ATP_c + L Homoserine c → ADP_c + H plus c + O Phospho L homoserine c  (cytosol)
   Genes: CLO1313_RS04935_CDS_1

9. Threonine synthase (THRS), EC 4.2.3.1
   H2O_c + O Phospho L homoserine c → Phosphate_c + L Threonine c  (cytosol)
   Genes: CLO1313_RS04450_CDS_1